290338.8 (emmamglass/ProbioticsAndWomensHealth): Limonene and pinene degradation
Organism: Citrobacter koseri ATCC BAA-895
8 reactions and 7 genes.
The model file names no subsystems; reactions are grouped by the subsystem or pathway that their identifiers have in BiGG, VMH, KEGG or MetaCyc, so a group may be only a fragment of its pathway.
Identifiers like cko:CKO_00188 are KEGG genes, often of other species, which seem to stand in for this genome's matching genes.

reaction | equation | compartment | EC | gene rule | PMID
rxn04275_c: trans-2-Methyl-5-isopropylhexa-2,5-dienoyl-CoA hydro-lyase | trans-2-Methyl-5-isopropylhexa-2,5-dienoyl-CoA + H2O <-> 3-Hydroxy-2,6-dimethyl-5-methylene-heptanoyl-CoA | cytosol | 4.2.1.17 | cko:CKO_00188 or cko:CKO_00449 | -
rxn04274_c: cis-2-Methyl-5-isopropylhexa-2,5-dienoyl-CoA hydro-lyase | cis-2-Methyl-5-isopropylhexa-2,5-dienoyl-CoA + H2O <-> 3-Hydroxy-2,6-dimethyl-5-methylene-heptanoyl-CoA | cytosol | 4.2.1.17 | cko:CKO_00188 or cko:CKO_00449 | -
rxn14136_c: 4-isopropenyl-7-methyloxepan-2-one lactonohydrolase | (4S,7R)-4-Isopropenyl-7-methyl-2-oxo-oxepanone + H2O -> (3S)-6-Hydroxy-3-isopropenyl-heptanoate + H+ | cytosol | 3.1.1.83 | kphy:AOZ06_24390 or atn:FM020_16520 or lmoi:VV02_16325 | -
rxn16230_c: limonene,NADPH:oxygen oxidoreductase | (+)-Limonene + NADPH + O2 + H+ -> Limonene oxide + H2O + NADP | cytosol | 1.14.13.107 | msm:MSMEG_6107 | -
rxn16222_c: (S)-limonene,NADH:oxygen oxidoreductase | Limonene + NADH + O2 + H+ -> (4S)-Limonene-1,2-epoxide + H2O + NAD | cytosol | 1.14.13.107 | msm:MSMEG_6107 | -
rxn04264_c: Limonene 1,2-Monooxygenase | NADH + O2 + H+ + (+)-Limonene -> H2O + NAD + Limonene oxide | cytosol | 1.14.13.107 | msm:MSMEG_6107 | -
rxn16226_c: (S)-limonene,NADPH:oxygen oxidoreductase | NADPH + O2 + H+ + Limonene -> H2O + NADP + (4S)-Limonene-1,2-epoxide | cytosol | 1.14.13.107 | msm:MSMEG_6107 | -
rxn02772_c: Perillyl-alcohol:NAD+ oxidoreductase | Perillyl alcohol + NAD <-> Perillaldehyde + NADH + H+ | cytosol | 1.1.1.144 | ag:AAC25032 | -